SRR9221975.asm1 (Gibbons-Lab/2021_microbiome_course_data): TCA cycle
Organism: an organism or community that the file does not name
4 reactions and 3 genes.
The model file names no subsystems; reactions are grouped by the subsystem or pathway that their identifiers have in BiGG, VMH, KEGG or MetaCyc, so a group may be only a fragment of its pathway.

reaction | equation | compartment | EC | gene rule | PMID
FRD5 | Fumarate + Menaquinol 6 -> Menaquinone 6 + Succinate | cytosol | 1.3.99.1 | - | -
PC: Pyruvate carboxylase | ATP + Bicarbonate + Pyruvate -> ADP + H+ + Oxaloacetate + Phosphate | cytosol | 6.4.1.1 | k79_132_108 or k79_132_109 | -
PDHcr: Pyruvate dehydrogenase (dihydrolipoamide dehydrogenase) reversible | Dihydrolipoamide + NAD+ -> H+ + Lipoamide + NADH | cytosol | 1.8.1.4 | k79_33_16 | -
AKGDa: Oxoglutarate dehydrogenase (lipoamide) | 2-Oxoglutarate + H+ + Lipoamide <-> CO2 + S Succinyldihydrolipoamide | cytosol | 1.2.4.2 | - | -

Genes: k79_132_108, k79_132_109, k79_33_16